Arginine and proline metabolism in an organism or community that the file does not name
Subsystem of 2015_03_02_model (marichards/methanococcus), a genome-scale metabolic model of an organism or community that the file does not name. It holds 12 reactions and 8 genes.
The model file names no subsystems; reactions are grouped by the subsystem or pathway that their identifiers have in BiGG, VMH, KEGG or MetaCyc, so a group may be only a fragment of its pathway.

- 2-Oxoglutarate + N-Acetylornithine <-> L-Glutamate + 2-Acetamido-5-oxopentanoate in the cytosol. N2-Acetyl-L-ornithine:2-oxoglutarate aminotransferase (EC 2.6.1.11), encoded by mmp1101.
- Acetyl-CoA + L-Glutamate -> H + CoA + N-Acetyl-L-glutamate in the cytosol. Acetyl-CoA:L-glutamate N-acetyltransferase (EC 2.3.1.1), encoded by mmp0897.
- L-Glutamate + N-Acetylornithine <-> N-Acetyl-L-glutamate + Ornithine in the cytosol. N2-Acetyl-L-ornithine:L-glutamate N-acetyltransferase (EC 2.3.1.35), encoded by mmp0897.
- H + ATP + N-Acetyl-L-glutamate <-> ADP + n-acetylglutamyl-phosphate in the cytosol. ATP:N-acetyl-L-glutamate 5-phosphotransferase (EC 2.7.2.8), encoded by mmp0063.
- NADPH + n-acetylglutamyl-phosphate -> NADP + Phosphate + 2-Acetamido-5-oxopentanoate in the cytosol. N-Acetyl-L-glutamate-5-semialdehyde:NADP+ 5-oxidoreductase (EC 1.2.1.38), encoded by mmp0116.
- Carbamoylphosphate + Ornithine -> 2 H + Phosphate + Citrulline in the cytosol. Carbamoyl-phosphate:L-ornithine carbamoyltransferase (EC 2.1.3.3), encoded by mmp0553.
- H2O + N-Acetylornithine <-> Acetate + Ornithine in the cytosol. N2-Acetyl-L-ornithine amidohydrolase (EC 3.5.1.14, 3.5.1.16), encoded by mmp1398.
- H + Ornithine -> CO2 + Putrescine in the cytosol. L-Ornithine carboxy-lyase (EC 4.1.1.17), no gene assigned.
- Ornithine -> H + NH3 + L-Proline in the cytosol. L-Ornithine ammonia-lyase(cyclizing) (EC 4.3.1.12), no gene assigned.
- L-Glutamate5-semialdehyde -> H + H2O + 1-Pyrroline-5-carboxylate in the cytosol. L-glutamate 5-semialdehyde dehydratase (spontaneous), no gene assigned.
- H + L-Arginine -> CO2 + Agmatine in the cytosol. Arginine carboxy-lyase (EC 4.1.1.19), encoded by mmp1582.
- H2O + Agmatine -> Putrescine + Urea in the cytosol. Agmatine amidinohydrolase (EC 3.5.3.11), encoded by mmp1585.